m9-EX_fru_e:10.0-deletion_crpContext_Model (extrevaro/e-merlin): Glycolysis / Gluconeogenesis
Organism: Escherichia coli str. K-12 substr. MG1655
20 reactions and 31 genes.
The model file names no subsystems; reactions are grouped by the subsystem or pathway that their identifiers have in BiGG, VMH, KEGG or MetaCyc, so a group may be only a fragment of its pathway.

- D-Glycerate 2-phosphate <-> H2O + Phosphoenolpyruvate in the cytosol. Enolase (EC 4.2.1.11), encoded by eno.
- ADP C10H12N5O10P2 + H+ + Phosphoenolpyruvate -> ATP C10H12N5O13P3 + Pyruvate in the cytosol. Pyruvate kinase (EC 2.7.1.40), encoded by pykF or pykA.
- CoA + NAD+ + Pyruvate -> Acetyl-CoA + CO2 + NADH in the cytosol. Pyruvate dehydrogenase (EC 1.2.1, 1.2.1.51, 1.2.4.1), encoded by aceE and aceF and lpd.
- D-Glucose 1-phosphate + H2O -> D-Glucose + Phosphate in the periplasm. Glucose-1-phosphatase (EC 3.1.3.10), encoded by agp.
- ATP C10H12N5O13P3 + D-Glucose -> ADP C10H12N5O10P2 + D-Glucose 6-phosphate + H+ in the cytosol. Hexokinase (D-glucose:ATP) (EC 2.7.1.1, 2.7.1.2), encoded by glk.
- D-Glucose 6-phosphate <-> D-Fructose 6-phosphate in the cytosol. Glucose-6-phosphate isomerase (EC 5.3.1.9), encoded by pgi.
- D-Fructose 6-phosphate <-> Dihydroxyacetone + Glyceraldehyde 3-phosphate in the cytosol. Fructose 6-phosphate aldolase (EC 4.1.2), encoded by fsaA or fsaB.
- D-Fructose 1,6-bisphosphate <-> Dihydroxyacetone phosphate + Glyceraldehyde 3-phosphate in the cytosol. Fructose-bisphosphate aldolase (EC 4.1.2.13), encoded by ydjI or fbaB or fbaA.
- Dihydroxyacetone phosphate <-> Glyceraldehyde 3-phosphate in the cytosol. Triose-phosphate isomerase (EC 5.3.1.1), encoded by tpiA.
- Glyceraldehyde 3-phosphate + NAD+ + Phosphate <-> 3-Phospho-D-glyceroyl phosphate + H+ + NADH in the cytosol. Glyceraldehyde-3-phosphate dehydrogenase (EC 1.2.1.12, 1.2.1.59), encoded by gapA.
- 3-Phospho-D-glycerate + ATP C10H12N5O13P3 <-> 3-Phospho-D-glyceroyl phosphate + ADP C10H12N5O10P2 in the cytosol. Phosphoglycerate kinase (EC 2.7.2.3), encoded by pgk.
- ATP C10H12N5O13P3 + D-Fructose 6-phosphate -> ADP C10H12N5O10P2 + D-Fructose 1,6-bisphosphate + H+ in the cytosol. Phosphofructokinase (EC 2.7.1.11), encoded by pfkB or pfkA.
- D-Fructose 1,6-bisphosphate + H2O -> D-Fructose 6-phosphate + Phosphate in the cytosol. Fructose-bisphosphatase (EC 3.1.3.11), encoded by yggF or glpX or fbp.
- D-Glycerate 2-phosphate <-> 3-Phospho-D-glycerate in the cytosol. Phosphoglycerate mutase (EC 5.4.2.1, 5.4.2.11, 5.4.2.12), encoded by gpmA or gpmM or ytjC.
- Glycogen C6H10O5 -> Branching glycogen in the cytosol. 1,4-alpha-glucan branching enzyme (glycogen -> bglycogen) (EC 2.4.1.18), encoded by glgB.
- Branching glycogen + Phosphate -> D-Glucose 1-phosphate in the cytosol. Glycogen phosphorylase (EC 2.4.1.1), encoded by malP or glgP.
- ATP C10H12N5O13P3 + D-Glucose 1-phosphate + H+ -> ADPglucose C16H23N5O15P2 + Diphosphate in the cytosol. Glucose-1-phosphate adenylyltransferase (EC 2.7.7.27), encoded by glgC.
- ADPglucose C16H23N5O15P2 -> ADP C10H12N5O10P2 + Glycogen C6H10O5 + H+ in the cytosol. Glycogen synthase (ADPGlc) (EC 2.4.1.21), encoded by glgA.
- Glycogen C6H10O5 + Phosphate -> D-Glucose 1-phosphate in the cytosol. Glycogen phosphorylase, encoded by malP or glgP.
- Branching glycogen -> Glycogen C6H10O5 in the cytosol. Glycogen debranching enzyme (bglycogen -> glycogen) (EC 2.4.1.18), encoded by glgX.